new_model_v2 (LewisLabUCSD/celegans_reconciliation): Monomethyl branched chain fatty acid synthesis
Organism: an organism or community that the file does not name
3 reactions and 6 genes.

1. branched-chain fatty acid synthase (RCC0071)
   11 H+ + 8 NADPH + 4 Malonyl-CoA + Isovaleryl-CoA => 3 H2O + 4 CO2 + 8 NADP+ + 5 CoA + Fatty acid (C13:iso)  (cytosol)
   Genes: F32H2.5

2. long chain fatty acid elongation (C13:iso to C15:iso) (RCC0072)
   3 H+ + 2 NADPH + Malonyl-CoA + Fatty acid (C13:iso) => H2O + CO2 + 2 NADP+ + CoA + Fatty acid (C15:iso)  (cytosol)
   Genes: F41H10.7 and C56G2.6 and T15B7.2 and C15F1.6

3. long chain fatty acid elongation (C15:iso to C17:iso) (RCC0073)
   3 H+ + 2 NADPH + Malonyl-CoA + Fatty acid (C15:iso) => H2O + CO2 + 2 NADP+ + CoA + Fatty acid (C17:iso)  (cytosol)
   Genes: (F41H10.7 or F41H10.8) and C56G2.6 and T15B7.2 and C15F1.6